Tyrosine metabolism in Acinetobacter baumannii Naval 13
Subsystem of AGORA2 Acinetobacter baumannii Naval 13, a genome-scale metabolic model of Acinetobacter baumannii Naval 13, version 2.01. It holds 9 reactions and 15 genes.

1. 5 carboxymethyl 2 hydroxymuconate delta isomerase (5CM2HMUDI), EC 5.3.3.10
   5-Carboxymethyl-2-hydroxymuconate <-> 5-Carboxy-2-oxohept-3-enedioate  (cytosol)
   Genes: ACINNAV13_RS14480

2. Arogenate dehydrogenase (NAD+) (L_AROND), EC 1.3.1.43
   L-Arogenate + Nicotinamide adenine dinucleotide <-> Carbon dioxide + Nicotinamide adenine dinucleotide - reduced + L-tyrosine  (cytosol)
   Genes: 903904.3.590_23_6.peg

3. Tyrosine Transaminase (TYRTA), EC 2.6.1.1, 2.6.1.5, 2.6.1.57, 2.6.1.9
   2-Oxoglutarate + L-tyrosine <-> 3-(4-hydroxyphenyl)pyruvate + L-glutamate  (cytosol)
   Genes: 903904.3.1435_21.peg or 903904.3.1451_21.peg or 903904.3.1875_21.peg or 903904.3.2669_16.peg or 903904.3.3060_21.peg or 903904.3.3563_21.peg or 903904.3.362_21.peg or 903904.3.3629_21.peg or 903904.3.570_21.peg or 903904.3.679_20.peg

4. 4-Hydroxyphenylpyruvate:Oxygen Oxidoreductase (34HPPOR), EC 1.13.11.27
   3-(4-hydroxyphenyl)pyruvate + O2 -> Carbon dioxide + homogentisate  (cytosol)
   Genes: ACINNAV13_RS22630

5. indolepyruvate ferredoxin oxidoreductase (hydroxyphenylpyvurate) (IOR3), EC 1.2.7.8
   3-(4-hydroxyphenyl)pyruvate + Coenzyme A + Oxidized ferredoxin + proton <-> Carbon dioxide + Reduced ferredoxin + 4-Hydroxyphenylacetyl-CoA  (cytosol)

6. phenylacetate-CoA ligase (hydroxyphenylacetate) (PACCOAL2r), EC 6.2.1.-
   4-hydroxyphenylacetate + ATP + Coenzyme A <-> AMP + 4-Hydroxyphenylacetyl-CoA + Diphosphate  (cytosol)

7. prephenate dehydrogenase (PPND), EC 1.3.1.12
   Nicotinamide adenine dinucleotide + Prephenate -> 3-(4-hydroxyphenyl)pyruvate + Carbon dioxide + Nicotinamide adenine dinucleotide - reduced  (cytosol)
   Genes: 903904.3.590_23_6.peg

8. PrephenateNADP+ oxidoreductase(decarboxylating) (PPND2), EC 1.3.1.13
   Nicotinamide adenine dinucleotide phosphate + Prephenate -> 3-(4-hydroxyphenyl)pyruvate + Carbon dioxide + Nicotinamide adenine dinucleotide phosphate - reduced  (cytosol)
   Genes: ACINNAV13_RS07740

9. Tyramine:Oxygen Oxidoreductase (Deaminating) (Flavin-Containing) (Cytosol) (TYROXDAc), EC 1.4.3.21, 1.4.3.4, 1.4.9.2, 1.4.99.4
   Water + O2 + Tyramine -> (4-hydroxyphenyl)acetaldehyde + Hydrogen peroxide + Ammonium  (cytosol)
   Genes: ACINNAV13_RS07940